Butanoate metabolism in Enterococcus sp. 7L76
Subsystem of AGORA 1.03 Enterococcus sp. 7L76, a genome-scale metabolic model of Enterococcus sp. 7L76. It holds 4 reactions and 3 genes.

1. acetolactate decarboxylase, EC 4.1.1.5
   (S)-2-Acetolactate + proton => (R)-Acetoin + carbon dioxide  (cytosol)
   Genes: 657310.3.peg.2473

2. acetoin dehydrogenase complex
   (R)-Acetoin + Coenzyme A + Nicotinamide adenine dinucleotide <=> acetaldehyde + Acetyl-CoA + proton + Nicotinamide adenine dinucleotide - reduced  (cytosol)

3. Butyrate kinase, reversible, EC 2.7.2.7
   ATP + butyrate <=> ADP + Butanoyl phosphate  (cytosol)
   Genes: 657310.3.peg.84

4. Phosphate butyryltransferase (EC 2.3.1.19)
   Butanoyl-CoA + hydrogenphosphate <=> Butanoyl phosphate + Coenzyme A  (cytosol)
   Genes: 657310.3.peg.85

Genes: 657310.3.peg.2473, 657310.3.peg.84, 657310.3.peg.85